AGORA 1.03 Ralstonia sp. 5_7_47FAA: Pyrimidine synthesis
Organism: Ralstonia sp. 5_7_47FAA
11 reactions and 16 genes.

- 2 ATP + L-glutamine + H2O + Bicarbonate => 2 ADP + Carbamoyl phosphate + L-glutamate(1-) + 2 H+ + phosphate in the cytosol. Carbamoyl-Phosphate Synthase (Glutamine-Hydrolysing) (EC 6.3.5.5), encoded by 658664.3.peg.3932 and 658664.3.peg.3934.
- L-aspartate(1-) + Carbamoyl phosphate => N-Carbamoyl-L-aspartate + H+ + phosphate in the cytosol. aspartate carbamoyltransferase (EC 2.1.3.2), encoded by 658664.3.peg.2222.
- (S)-dihydroorotate + H2O <=> N-Carbamoyl-L-aspartate + H+ in the cytosol. Dihydroorotase (EC 3.5.2.3), encoded by 658664.3.peg.1402 or 658664.3.peg.2223.
- ATP + L-glutamine + H2O + UTP => ADP + CTP + L-glutamate(1-) + 2 H+ + phosphate in the cytosol. CTP Synthase (Glutamine) (EC 6.3.4.2), encoded by 658664.3.peg.2661.
- (S)-dihydroorotate + Ubiquinone-8 => Orotate + Ubiquinol-8 in the cytosol. dihydoorotic acid dehydrogenase (quinone8), encoded by 658664.3.peg.4079.
- Orotate + 5-Phospho-alpha-D-ribose 1-diphosphate => Orotidine 5-phosphate + Diphosphate in the cytosol. Orotidine-5-phosphate pyrophosphate phosphoribosyltransferase, encoded by 658664.3.peg.1738.
- H+ + Orotidine 5-phosphate => CO2 + UMP in the cytosol. Orotidine-5-Phosphate Decarboxylase (EC 4.1.1.23), encoded by 658664.3.peg.4583.
- (S)-dihydroorotate + Menaquinone 8 => Menaquinol 8 + Orotate in the cytosol. dihydroorotic acid (menaquinone-8), encoded by 658664.3.peg.4079.
- (S)-dihydroorotate + Fumarate => Orotate + Succinate in the cytosol. Fumarate dependent DHORD (EC 1.3.98.1), encoded by 658664.3.peg.4079.
- (S)-dihydroorotate + O2 => Hydrogen peroxide + Orotate in the cytosol. (S)-Dihydroorotateoxygen oxidoreductase (EC 1.3.99.11), encoded by 658664.3.peg.4079.
- alpha-D-Ribose 5-phosphate + uracil <=> H2O + Pseudouridine 5-phosphate in the cytosol. yUMP synthetase, encoded by (658664.3.peg.2218 and 658664.3.peg.2600 and 658664.3.peg.3737 and 658664.3.peg.4090) or (658664.3.peg.3610 and 658664.3.peg.3732) or (658664.3.peg.3732 and 658664.3.peg.4951).

Genes: 658664.3.peg.2222, 658664.3.peg.3932, 658664.3.peg.3934, 658664.3.peg.2661, 658664.3.peg.4079, 658664.3.peg.1402, 658664.3.peg.2223, 658664.3.peg.4583, 658664.3.peg.1738, 658664.3.peg.2218, 658664.3.peg.2600, 658664.3.peg.3737, 658664.3.peg.4090, 658664.3.peg.3610, 658664.3.peg.3732, 658664.3.peg.4951